MetaCyc:flavin biosynthesis I (bacteria and plants) in an organism or community that the file does not name
Subsystem of Model Exported from COBRA Toolbox (emilpaulitz/PCM), a genome-scale metabolic model of an organism or community that the file does not name. It holds 7 reactions and 4 genes.

1. riboflavin synthase; 2.5.1.9 (R00066)
   2 6,7-Dimethyl-8-(D-ribityl)lumazine + 249.053 prot_G00578 => Riboflavin + 5-Amino-6-(1-D-ribitylamino)uracil  (chloroplast)
   Genes: ATKyr_1_2G21970

2. 5-amino-6-(5-phospho-D-ribitylamino)uracil phosphohydrolase (reversible) (R07280_REV), EC 3.1.3.104
   Orthophosphate + 2 H+, proton + 5-Amino-6-(1-D-ribitylamino)uracil + 3.51756 prot_G01099 => H2O, water + 5-Amino-6-(5'-phospho-D-ribitylamino)uracil  (chloroplast)
   Genes: ATKyr_1_4G18880

3. GTP 7,8-8,9-dihydrolase (diphosphate-forming) (R00425), EC 3.5.4.25
   4 H2O, water + Guanosine triphosphate + 0.0316763 prot_G01539 => 2 Orthophosphate + Formate + H+, proton + 2,5-Diamino-6-(5-phospho-D-ribosylamino)pyrimidin-4(3H)-one  (chloroplast)
   Genes: ATKyr_1_5G62860

4. GTP 7,8-8,9-dihydrolase (diphosphate-forming) (reversible) (R00425_REV), EC 3.5.4.25
   2 Orthophosphate + Formate + H+, proton + 2,5-Diamino-6-(5-phospho-D-ribosylamino)pyrimidin-4(3H)-one + 0.0316763 prot_G01539 => 4 H2O, water + Guanosine triphosphate  (chloroplast)
   Genes: ATKyr_1_5G62860

5. diaminohydroxyphosphoribosylaminopyrimidine deaminase; 3.5.4.26 (R03459)
   H2O, water + H+, proton + 2,5-Diamino-6-(5-phospho-D-ribosylamino)pyrimidin-4(3H)-one + 2.45614 prot_G01080 => 5-Amino-6-(5'-phosphoribosylamino)uracil + Ammonia  (chloroplast)
   Genes: ATKyr_1_4G28330

6. aminodioxyphosphoribosylaminopyrimidine reductase; 1.1.1.193 (R03458)
   Nicotinamide adenine dinucleotide phosphate - reduced + H+, proton + 5-Amino-6-(5'-phosphoribosylamino)uracil + 1.67493 prot_G01080 => Nicotinamide adenine dinucleotide phosphate + 5-Amino-6-(5'-phospho-D-ribitylamino)uracil  (chloroplast)
   Genes: ATKyr_1_4G28330

7. 5-amino-6-(5-phospho-D-ribitylamino)uracil phosphohydrolase (R07280), EC 3.1.3.104
   H2O, water + 5-Amino-6-(5'-phospho-D-ribitylamino)uracil + 3.51756 prot_G01099 => Orthophosphate + 2 H+, proton + 5-Amino-6-(1-D-ribitylamino)uracil  (chloroplast)
   Genes: ATKyr_1_4G18880